Nucleotide salvage pathway in Salmonella enterica subsp enterica serovar Enteritidis str 485549 17
Subsystem of AGORA2 Salmonella enterica subsp enterica serovar Enteritidis str 485549 17, a genome-scale metabolic model of Salmonella enterica subsp enterica serovar Enteritidis str 485549 17, version 2.01. It holds 4 reactions and 4 genes.

1. Adenine Phosphoribosyltransferase (ADPT), EC 2.4.2.7, 2.4.2.8
   Adenine + 5-Phospho-alpha-D-ribose 1-diphosphate => AMP + Diphosphate  (cytosol)
   Genes: SEEE4917_RS31115

2. Guanine Phosphoribosyltransferase (GUAPRT), EC 2.4.2.22, 2.4.2.7, 2.4.2.8
   Guanine + 5-Phospho-alpha-D-ribose 1-diphosphate => GMP + Diphosphate  (cytosol)
   Genes: SEEE4917_RS37565 or SEEE4917_RS31940

3. Hypoxanthine Phosphoribosyltransferase (Hypoxanthine) (HXPRT), EC 2.4.2.8
   Hypoxanthine + 5-Phospho-alpha-D-ribose 1-diphosphate => IMP + Diphosphate  (cytosol)
   Genes: SEEE4917_RS37565

4. uracil phosphoribosyltransferase (UPPRT), EC 2.4.2.9
   5-Phospho-alpha-D-ribose 1-diphosphate + uracil => Diphosphate + UMP  (cytosol)
   Genes: unknown gene and SEEE4917_RS33340

Genes: SEEE4917_RS31115, SEEE4917_RS37565, SEEE4917_RS31940, SEEE4917_RS33340